Reactions with no subsystem in Ruminococcus bromii 2 (metagenomic species pangenome msp_0045) (part 3 of 3)
Subsystem of Gut microbiome atlas model msp_0045, a genome-scale metabolic model of Ruminococcus bromii 2 (metagenomic species pangenome msp_0045). It holds 497 reactions.

reaction | equation | compartment | EC | gene rule | PMID
tRNA-uridine uracilmutase | tRNA uridine -> tRNA pseudouridine | cytosol | 5.4.99.12 | - | -
ATP:myosin-light-chain O-phosphotransferase | ATP + Myosin light chain -> ADP + Myosin light chain phosphate | cytosol | 2.7.11.18 | - | -
alpha-L-fucoside fucohydrolase | H2O + alpha-L-Fucoside -> Alcohol + L-Fucose | cytosol | 3.2.1.51 | - | -
(3R)-3-Hydroxyacyl-CoA hydro-lyase | (R)-3-Hydroxyacyl-CoA <-> H2O + cis-2,3-Dehydroacyl-CoA | cytosol | 4.2.1.17 | - | -
rxn06394 | H2O + GM3 -> Neu5Ac + LacCer | cytosol | 3.2.1.18 | - | -
tRNA-guanine:queuine tRNA-ribosyltransferase | Base Q + tRNA guanine -> H+ + Guanine + tRNA queuine | cytosol | 2.4.2.29 | - | -
Monoamide of a dicarboxylic acid amidohydrolase | H2O + Monoamide of a dicarboxylic acid -> NH3 + Dicarboxylate | cytosol | 3.5.1.3 | - | -
Monocarboxylic acid amide amidohydrolase | H2O + Monocarboxylic acid amide -> NH3 + Carboxylic acid | cytosol | 3.5.1.4 | - | -
NADH:protein-disulfide oxidoreductase | NAD + Protein dithiol -> NADH + H+ + Protein disulfide | cytosol | 1.8.1.8 | - | -
NADPH:protein-disulfide oxidoreductase | NADP + Protein dithiol <-> NADPH + H+ + Protein disulfide | cytosol | 1.8.1.8 | - | -
UDPglucose:poly(glycerol-phosphate) alpha-D-glucosyltransferase | UDP-glucose + (Glycerophosphate)n <-> UDP + alpha-D-Glucosylpoly(glycerol phosphate) | cytosol | 2.4.1.52 | - | -
S-(2-Hydroxyacyl)glutathione hydrolase | H2O + S-(2-Hydroxyacyl)glutathione -> GSH + 2-Hydroxy carboxylate | cytosol | 3.1.2.6 | - | -
(S)-3-Methyl-2-oxopentanoate:[dihydrolipoyllysine-residue | H+ + Lipoamide + 3MOP -> CO2 + S-(2-Methylbutanoyl)-dihydrolipoamide-E | cytosol | 1.2.4.4 | - | -
Aminoacyl-tRNA aminoacylhydrolase | H2O + N-Substituted aminoacyl-tRNA -> H+ + tRNA + N-Substituted amino acid | cytosol | 3.1.1.29 | - | -
rxn06760 | H2O + GD1a -> Neu5Ac + GM1 | cytosol | 3.2.1.18 | - | -
D-Galactosyl-N-acetyl-D-galactosaminyl-(N-acetylneuraminyl)-D- | H2O + GM1 -> Galactose + GM2 | cytosol | 3.2.1.23 | - | -
rxn06752 | H2O + GM2 -> Neu5Ac + GA2 | cytosol | 3.2.1.18 | - | -
Cyanoglycoside glucohydrolase | H2O + Cyanoglycoside -> D-Glucose + Cyanohydrin | cytosol | 3.2.1.21 | - | -
rxn06889 | cis-3-Chloro-2-propene-1-ol -> 2 H+ + cis-3-Chloroallyl aldehyde | cytosol | 1.1.1.1 | - | -
Formyl-L-methionyl peptide amidohydrolase | H2O + Formyl-L-methionyl peptide <-> Formate + H+ + Methionyl peptide | cytosol | 3.5.1.88 | - | -
rubredoxin:superoxide oxidoreductase | 2 H+ + O2- + Reduced rubredoxin <-> H2O2 + Oxidized rubredoxin | cytosol | 1.15.1.2 | - | -
N-carbamoyl-L-amino acid amidohydrolase | H2O + H+ + N-Carbamoyl-L-amino acid <-> CO2 + NH3 + L-Amino acid | cytosol | 3.5.1.87 | - | -
rxn07056 | H2O + Amide -> NH3 + Carboxylic acid | cytosol | 3.5.1.1, 3.5.1.2, 3.5.1.3, 3.5.1.4, 3.5.1.5, 3.5.1.6, 3.5.1.12, 3.5.1.19, 3.5.1.20, 3.5.1.29, 3.5.1.30, 3.5.1.35, 3.5.1.38, 3.5.1.42, 3.5.1.43, 3.5.1.44 | - | -
rxn07059 | NH3 + Amide -> H2O + H+ + Amidines | cytosol | 3.5.3.5, 3.5.3.6, 3.5.3.9, 3.5.3.12, 3.5.3.13 | - | -
alpha-D-glucuronate:N-acetyl-beta-D-galactosaminyl-(1->4)-beta-D- | UDPglucuronate + N-Acetyl-beta-D-galactosaminyl-(1->4)-beta-D- glucuronosylproteoglycan <-> UDP + beta-D-Glucuronosyl-(1->3)-N-acetyl-beta-D-galactosaminyl-(1->4)- beta-D-glucuronosylproteoglycan | cytosol | 2.4.1.226 | - | -
NADH:quinone oxidoreductase | NADH + H+ + Chinone -> NAD + Quinol | cytosol | 1.6.5.2 | - | -
rxn07846 | 2 GTP <-> 2 PPi + cdiGMP | cytosol | 4.6.1.- | - | -
cyclic bis(3->5')diguanylate 3-guanylylhydrolase | H2O + cdiGMP <-> 5'-Phosphoguanylyl(3'->5')guanosine | cytosol | 3.1.4.52 | - | -
3-oxoacyl-[acyl-carrier-protein] reductase (n-C12:1) | NADPH + H+ + 3-oxo-cis-dodec-5-enoyl-[acyl-carrier protein] -> NADP + (R)-3-hydroxy-cis-dodec-5-enoyl-[acyl-carrier protein] | cytosol | 1.1.1.100 | - | -
3-oxoacyl-[acyl-carrier-protein] reductase (n-C14:1) | NADPH + H+ + 3-oxo-cis-myristol-7-eoyl-[acyl-carrier protein] -> NADP + (R)-3-hydroxy-cis-myristol-7-eoyl-[acyl-carrier protein] | cytosol | 1.1.1.100 | - | -
3-oxoacyl-[acyl-carrier-protein] reductase (n-C16:1) | NADPH + H+ + 3-oxo-cis-palm-9-eoyl-[acyl-carrier protein] -> NADP + (R)-3-hydroxy-cis-palm-9-eoyl-[acyl-carrier protein] | cytosol | 1.1.1.100 | - | -
3-oxoacyl-[acyl-carrier-protein] reductase (n-C18:0) | NADPH + H+ + 3-Oxooctadecanoyl-[acyl-carrier protein] -> NADP + R-3-Hydroxyoctadecanoyl-acyl-carrierprotein- | cytosol | 1.1.1.100 | - | -
3-oxoacyl-[acyl-carrier-protein] reductase (n-C18:1) | NADPH + H+ + 3-oxo-cis-vacc-11-enoyl-[acyl-carrier protein] -> NADP + (R)-3-hydroxy-cis-vacc-11-enoyl-[acyl-carrier protein] | cytosol | 1.1.1.100 | - | -
3-oxoacyl-[acyl-carrier-protein] reductase (n-C4:0) | NADPH + H+ + Acetoacetyl-ACP -> NADP + (R)-3-Hydroxyacyl-[acyl-carrier protein] | cytosol | 1.1.1.100 | - | -
Biotin synthase | S-Adenosyl-L-methionine + S + Dethiobiotin -> L-Methionine + H+ + BIOT + 5'-Deoxyadenosine | cytosol | 2.8.1.6 | - | -
enoyl-[acyl-carrier-protein] reductase (NADH) (n-C12:1) | NADH + H+ + trans-3-cis-5-dodecenoyl-[acyl-carrier protein] -> NAD + cis-dodec-5-enoyl-[acyl-carrier protein] | cytosol | 1.3.1.9 | - | -
enoyl-[acyl-carrier-protein] reductase (NADH) (n-C14:1) | NADH + H+ + trans-3-cis-7-myristoleoyl-[acyl-carrier protein] -> NAD + Tetradecenoyl-ACP | cytosol | 1.3.1.9 | - | -
enoyl-[acyl-carrier-protein] reductase (NADH) (n-C16:1) | NADH + H+ + trans-3-cis-9-palmitoleoyl-[acyl-carrier protein] -> NAD + Hexadecenoyl-ACP | cytosol | 1.3.1.9 | - | -
enoyl-[acyl-carrier-protein] reductase (NADH) (n-C18:0) | NADH + H+ + trans-octadec-2-enoyl-[acyl-carrier protein] -> NAD + Octadecanoyl-ACP | cytosol | 1.3.1.9 | - | -
enoyl-[acyl-carrier-protein] reductase (NADH) (n-C18:1) | NADH + H+ + trans-3-cis-11-vacceoyl-[acyl-carrier protein] -> NAD + Octadecenoyl-ACP | cytosol | 1.3.1.9 | - | -
3-hydroxyacyl-CoA dehydratase (3-hydroxyoctadecanoyl-CoA) | H2O + (2E)-Octadecenoyl-CoA -> (S)-3-Hydroxyoctadecanoyl-CoA | cytosol | 4.2.1.17 | - | -
fatty-acid-CoA ligase (decanoate transport via vectoral Co-A coupling) | ATP + CoA + H+ + Decanoate -> PPi + AMP + Decanoyl-CoA | cytosol | 6.2.1.3 | - | -
fatty-acid-CoA ligase (hexanoate transport via vectoral Co-A coupling) | ATP + CoA + H+ + Hexanoate -> PPi + AMP + Hexanoyl-CoA | cytosol | 6.2.1.3 | - | -
fatty-acid-CoA ligase (octanoate transport via vectoral Co-A coupling) | ATP + CoA + H+ + octanoate -> PPi + AMP + Octanoyl-CoA | cytosol | 6.2.1.3 | - | -
heptosyltransferase IV (LPS core synthesis) | ADP-L-glycero-D-manno-heptose + glucosyl-glucosyl-galactosyl-glucosyl-inner core oligosaccharide lipid A <-> ADP + core oligosaccharide lipid A | cytosol | 2.4.1.56 | - | -
Lysophospholipase L1 (2-acylglycerophosphoethanolamine, n-C12:0) (periplasm) | H2O + 1-Acyl-sn-glycero-3-phosphoethanolamine dodecanoyl -> H+ + Glycerophosphoethanolamine + ddca | cytosol | 3.1.1.5 | - | -
Lysophospholipase L1 (2-acylglycerophosphoethanolamine, n-C14:0) (periplasm) | H2O + 1-Acyl-sn-glycero-3-phosphoethanolamine tetradecanoyl -> H+ + Glycerophosphoethanolamine + Myristic acid | cytosol | 3.1.1.5 | - | -
Lysophospholipase L1 (2-acylglycerophosphoethanolamine, n-C14:1) (periplasm) | H2O + 1-Acyl-sn-glycero-3-phosphoethanolamine tetradec-7-enoyl -> H+ + Glycerophosphoethanolamine + tetradecenoate | cytosol | 3.1.1.5 | - | -
Lysophospholipase L1 (2-acylglycerophosphoethanolamine, n-C16:0) (periplasm) | H2O + 1-Acyl-sn-glycero-3-phosphoethanolamine hexadecanoyl -> H+ + Palmitate + Glycerophosphoethanolamine | cytosol | 3.1.1.5 | - | -
Lysophospholipase L1 (2-acylglycerophosphoethanolamine, n-C16:1) (periplasm) | H2O + 1-Acyl-sn-glycero-3-phosphoethanolamine hexadec-9-enoyl -> H+ + Glycerophosphoethanolamine + hexadecenoate | cytosol | 3.1.1.5 | - | -
Lysophospholipase L1 (2-acylglycerophosphoethanolamine, n-C18:0) (periplasm) | H2O + H+ + L-2-Lysophosphatidylethanolamine -> Glycerophosphoethanolamine + ocdca | cytosol | 3.1.1.5 | - | -
Lysophospholipase L1 (2-acylglycerophosphoethanolamine, n-C18:1) (periplasm) | H2O + L-2-Lysophosphatidylethanolamine -> H+ + Glycerophosphoethanolamine + octadecenoate | cytosol | 3.1.1.5 | - | -
Lysophospholipase L1 (2-acylglycerophosphoglycerol, n-C12:0) (periplasm) | H2O + 1-Acyl-sn-glycero-3-phosphoglycerol dodecanoyl -> H+ + ddca + Glycerophosphoglycerol | cytosol | 3.1.1.5 | - | -
Lysophospholipase L1 (2-acylglycerophosphoglycerol, n-C14:0) (periplasm) | H2O + 1-Acyl-sn-glycero-3-phosphoglycerol tetradecanoyl -> H+ + Glycerophosphoglycerol + Myristic acid | cytosol | 3.1.1.5 | - | -
Lysophospholipase L1 (2-acylglycerophosphoglycerol, n-C14:1) (periplasm) | H2O + 1-Acyl-sn-glycero-3-phosphoglycerol tetradec-7-enoyl -> H+ + Glycerophosphoglycerol + tetradecenoate | cytosol | 3.1.1.5 | - | -
Lysophospholipase L1 (2-acylglycerophosphoglycerol, n-C16:0) (periplasm) | H2O + 1-Acyl-sn-glycero-3-phosphoglycerol hexadecanoyl -> H+ + Palmitate + Glycerophosphoglycerol | cytosol | 3.1.1.5 | - | -
Lysophospholipase L1 (2-acylglycerophosphoglycerol, n-C16:1) (periplasm) | H2O + 1-Acyl-sn-glycero-3-phosphoglycerol hexadec-9-enoyl -> H+ + Glycerophosphoglycerol + hexadecenoate | cytosol | 3.1.1.5 | - | -
Lysophospholipase L1 (2-acylglycerophosphoglycerol, n-C18:0) (periplasm) | H2O + 1-Acyl-sn-glycero-3-phosphoglycerol octadecanoyl -> H+ + ocdca + Glycerophosphoglycerol | cytosol | 3.1.1.5 | - | -
Lysophospholipase L1 (2-acylglycerophosphoglycerol, n-C18:1) (periplasm) | H2O + 1-Acyl-sn-glycero-3-phosphoglycerol octadec-11-enoyl -> H+ + Glycerophosphoglycerol + octadecenoate | cytosol | 3.1.1.5 | - | -
Lysophospholipase L2 (2-acylglycerophosphotidate, n-C12:0) | H2O + 2-dodecanoyl-sn-glycerol 3-phosphate -> H+ + Glycerol-3-phosphate + ddca | cytosol | 3.1.1.5 | - | -
Lysophospholipase L2 (2-acylglycerophosphotidate, n-C14:0) | H2O + 2-tetradecanoyl-sn-glycerol 3-phosphate -> H+ + Glycerol-3-phosphate + Myristic acid | cytosol | 3.1.1.5 | - | -
Lysophospholipase L2 (2-acylglycerophosphotidate, n-C14:1) | H2O + 2-tetradec-7-enoyl-sn-glycerol 3-phosphate -> H+ + Glycerol-3-phosphate + tetradecenoate | cytosol | 3.1.1.5 | - | -
Lysophospholipase L2 (2-acylglycerophosphotidate, n-C16:0) | H2O + 2-hexadecanoyl-sn-glycerol 3-phosphate -> H+ + Glycerol-3-phosphate + Palmitate | cytosol | 3.1.1.5 | - | -
Lysophospholipase L2 (2-acylglycerophosphotidate, n-C16:1) | H2O + 2-hexadec-9-enoyl-sn-glycerol 3-phosphate -> H+ + Glycerol-3-phosphate + hexadecenoate | cytosol | 3.1.1.5 | - | -
Lysophospholipase L2 (2-acylglycerophosphotidate, n-C18:0) | H2O + 2-octadecanoyl-sn-glycerol 3-phosphate -> H+ + Glycerol-3-phosphate + ocdca | cytosol | 3.1.1.5 | - | -
Lysophospholipase L2 (2-acylglycerophosphotidate, n-C18:1) | H2O + 2-octadec-11-enoyl-sn-glycerol 3-phosphate -> H+ + Glycerol-3-phosphate + octadecenoate | cytosol | 3.1.1.5 | - | -
Lysophospholipase L2 (2-acylglycerophosphoethanolamine, n-C12:0) | H2O + 2-Acyl-sn-glycero-3-phosphoethanolamine dodecanoyl -> H+ + Glycerophosphoethanolamine + ddca | cytosol | 3.1.1.5 | - | -
Lysophospholipase L2 (2-acylglycerophosphoethanolamine, n-C14:0) | H2O + 2-Acyl-sn-glycero-3-phosphoethanolamine tetradecanoyl -> H+ + Glycerophosphoethanolamine + Myristic acid | cytosol | 3.1.1.5 | - | -
Lysophospholipase L2 (2-acylglycerophosphoethanolamine, n-C14:1) | H2O + 2-Acyl-sn-glycero-3-phosphoethanolamine tetradec-7-enoyl -> H+ + Glycerophosphoethanolamine + tetradecenoate | cytosol | 3.1.1.5 | - | -
Lysophospholipase L2 (2-acylglycerophosphoethanolamine, n-C16:0) | H2O + 2-Acyl-sn-glycero-3-phosphoethanolamine (n-C16:0) -> H+ + Palmitate + Glycerophosphoethanolamine | cytosol | 3.1.1.5 | - | -
Lysophospholipase L2 (2-acylglycerophosphoethanolamine, n-C16:1) | H2O + 2-Acyl-sn-glycero-3-phosphoethanolamine hexadec-9-enoyl -> H+ + Glycerophosphoethanolamine + hexadecenoate | cytosol | 3.1.1.5 | - | -
Lysophospholipase L2 (2-acylglycerophosphoethanolamine, n-C18:0) | H2O + 2-Acyl-sn-glycero-3-phosphoethanolamine (n-C18:0) -> H+ + Glycerophosphoethanolamine + ocdca | cytosol | 3.1.1.5 | - | -
Lysophospholipase L2 (2-acylglycerophosphoethanolamine, n-C18:1) | H2O + 2-Acyl-sn-glycero-3-phosphoethanolamine octadec-11-enoyl -> H+ + Glycerophosphoethanolamine + octadecenoate | cytosol | 3.1.1.5 | - | -
Lysophospholipase L2 (2-acylglycerophosphoglycerol, n-C12:0) | H2O + 2-Acyl-sn-glycero-3-phosphoglycerol dodecanoyl -> H+ + ddca + Glycerophosphoglycerol | cytosol | 3.1.1.5 | - | -
Lysophospholipase L2 (2-acylglycerophosphoglycerol, n-C14:0) | H2O + 2-Acyl-sn-glycero-3-phosphoglycerol tetradecanoyl -> H+ + Glycerophosphoglycerol + Myristic acid | cytosol | 3.1.1.5 | - | -
Lysophospholipase L2 (2-acylglycerophosphoglycerol, n-C14:1) | H2O + 2-Acyl-sn-glycero-3-phosphoglycerol tetradec-7-enoyl -> H+ + Glycerophosphoglycerol + tetradecenoate | cytosol | 3.1.1.5 | - | -
Lysophospholipase L2 (2-acylglycerophosphoglycerol, n-C16:0) | H2O + 2-Acyl-sn-glycero-3-phosphoglycerol hexadecanoyl -> H+ + Palmitate + Glycerophosphoglycerol | cytosol | 3.1.1.5 | - | -
Lysophospholipase L2 (2-acylglycerophosphoglycerol, n-C16:1) | H2O + 2-Acyl-sn-glycero-3-phosphoglycerol hexadec-9-enoyl -> H+ + Glycerophosphoglycerol + hexadecenoate | cytosol | 3.1.1.5 | - | -
Lysophospholipase L2 (2-acylglycerophosphoglycerol, n-C18:0) | H2O + 2-Acyl-sn-glycero-3-phosphoglycerol octadecanoyl -> H+ + ocdca + Glycerophosphoglycerol | cytosol | 3.1.1.5 | - | -
Lysophospholipase L2 (2-acylglycerophosphoglycerol, n-C18:1) | H2O + 2-Acyl-sn-glycero-3-phosphoglycerol octadec-11-enoyl -> H+ + Glycerophosphoglycerol + octadecenoate | cytosol | 3.1.1.5 | - | -
Lysyl-tRNA synthetase | ATP + L-Lysine + H+ + tRNA(Lys) -> PPi + AMP + L-Lysine-tRNA (Lys) | cytosol | 6.1.1.6 | - | -
murein L,D-carboxypeptidase (murein5px4p) (periplasm) | H2O + two disacharide linked murein units, pentapeptide crosslinked tetrapeptide (A2pm->D-ala) (middle of chain) <-> Ala-Ala + two disacharide linked murein units, tripeptide crosslinked tetrapeptide (A2pm->D-ala) (middle of chain) | cytosol | 3.4.17.13 | - | -
murein L,D-carboxypeptidase (murein5p5p) (periplasm) | H2O + two linked disacharide pentapeptide murein units (uncrosslinked, middle of chain) <-> Ala-Ala + two linked disacharide pentapeptide and tripeptide murein units (uncrosslinked, middle of chain) | cytosol | 3.4.17.13 | - | -
murein L,D-carboxypeptidase (murein5px3p) (periplasm) | H2O + two disacharide linked murein units, pentapeptide corsslinked tripeptide (A2pm->A2pm) (middle of chain) <-> Ala-Ala + two disacharide linked murein units, tripeptide crosslinked tripeptide (A2pm->A2pm) (middle of chain) | cytosol | 3.4.17.13 | - | -
5'-nucleotidase (dIMP) | H2O + dIMP -> Phosphate + H+ + Deoxyinosine | cytosol | 3.1.3.5 | - | -
Nucleoside triphosphate tripolyhydrolase | H2O + GTP -> H+ + Guanosine + Triphosphate | cytosol | 3.1.5.1 | - | -
phosphoadenylyl-sulfate reductase (glutaredoxin) | 3-phosphoadenylylsulfate + glutaredoxin (reduced) -> Adenosine 3-5-bisphosphate + Sulfite + glutaredoxin (oxidized) | cytosol | 1.8.4.8 | - | -
Adenosine 3',5'-bisphosphate 3'(2')-phosphohydrolase | H2O + Adenosine 3-5-bisphosphate -> Phosphate + AMP + H+ | cytosol | 3.1.3.7 | - | -
polyphosphate kinase | ATP + Phosphate + H+ <-> ADP + PPi | cytosol | 2.7.4.1 | - | -
UDP-N-acetyl-D-glucosamine pyrophosphohydrolase (periplasm) | H2O + UDP-N-acetylglucosamine -> UMP + N-Acetyl-D-glucosamine1-phosphate | cytosol | 3.6.1.45 | - | -
UDPgalactose pyrophosphohydrolase | H2O + UDP-galactose -> UMP + D-Galactose 1-phosphate | cytosol | 3.6.1.45 | - | -
UDP-D-glucuronate pyrophosphohydrolase (periplasm) | H2O + UDPglucuronate -> UMP + D-Glucuronate 1-phosphate | cytosol | 3.6.1.45 | - | -
L-sorbitol dehydrogenase (L-sorbose-producing) | NADH + H+ + L-Sorbose -> NAD + D-Gulitol | cytosol | 1.1.1.14 | - | -
1,4-alpha-glucan branching enzyme | Amylose <-> Glycogen | cytosol | 2.4.1.18 | - | -
cpd00155 phosphorylase | Phosphate + H+ + Glycogen <-> Glucose-1-phosphate + glycogen(n-1) | cytosol | 2.4.1.1 | - | -
glycogen phosphorylase | Phosphate + H+ + branching glycogen <-> Glucose-1-phosphate + glycogen(n-1)branch | cytosol | 2.4.1.1 | - | -
glycogen synthase (ADPGlc) | ADPglucose + glycogen(n-1) <-> ADP + Glycogen | cytosol | 2.4.1.21 | - | -
1,4-alpha-glucan branching enzyme (glycogen -> bglycogen) | Glycogen <-> branching glycogen | cytosol | 2.4.1.18 | - | -
glycogen synthase (UDPGlc) | UDP-glucose + glycogen(n-1) <-> UDP + Glycogen | cytosol | 2.4.1.11 | - | -
glutamate-5-semialdehyde dehydrogenase | NADH + L-Glutamyl 5-phosphate <-> NAD + Phosphate + L-Glutamate5-semialdehyde | cytosol | 1.2.1.41 | - | -
fatty-acid--CoA ligase (n-C26:0), peroxisomal | ATP + CoA + H+ + hexacosanoate -> PPi + AMP + Hexacosanoyl-CoA | cytosol | 6.2.1.3 | - | -
fatty-acid--CoA ligase (n-C24:0), peroxisomal | ATP + CoA + H+ + tetracosanoate -> PPi + AMP + Lignoceroyl-CoA | cytosol | 6.2.1.3 | - | -
fatty-acid--CoA ligase (octadecynoate) | ATP + CoA + H+ + octadecynoate -> PPi + AMP + Octadecynoyl-CoA | cytosol | 6.2.1.3 | - | -
3-hydroxyacyl-CoA dehydratase (3-hydroxyhexacosyl-CoA), peroxisomal | H2O + trans-Hexacos-2-enoyl-CoA <-> (S)-3-Hydroxyhexacosyl-CoA | cytosol | 4.2.1.17 | - | -
biotin synthase | S + Dethiobiotin -> 2 H+ + BIOT | cytosol | 2.8.1.6 | - | -
4-amino-5-hydroxymethyl-2-methylpyrimidine synthetase | AIR -> Phosphate + Glycolaldehyde + Toxopyrimidine | cytosol | - | - | -
cytosine 5-methyltransferase | S-Adenosyl-L-methionine + Cytosine -> S-Adenosyl-homocysteine + H+ + 5-Methylcytosine | cytosol | 2.1.1.37 | - | -
dihydroxy-acid dehydratase (2,3-dihydroxy-3-methylpentanoate) | 2,3-Dihydroxy-3-methylvalerate -> H2O + (R)-2-Oxo-3-methylpentanoate | cytosol | 4.2.1.9 | - | -
alpha-amylase | Starch <-> Dextrin | cytosol | 3.2.1.1 | - | -
xylan 1,4-beta-xylosidase | H2O + 1,4-beta-D-Xylan <-> Xylose | cytosol | 3.2.1.37 | - | -
fatty-acid--CoA ligase (Iso-C16:1) | ATP + CoA + Fatty acid (Iso-C16:1) -> PPi + AMP + Iso-C16:1 CoA | cytosol | 6.2.1.3 | - | -
fatty-acid--CoA ligase (anteiso-C17:1) | ATP + CoA + Fatty acid (Anteiso-C17:1) -> PPi + AMP + Anteiso-C17:1 CoA | cytosol | 6.2.1.3 | - | -
fatty-acid--CoA ligase (Iso-C17:1) | ATP + CoA + Fatty acid (Iso-C17:1) -> PPi + AMP + Iso-C17:1 CoA | cytosol | 6.2.1.3 | - | -
dCMP deaminase (CMP) | H2O + CMP + H+ -> NH3 + UMP | cytosol | 3.5.4.12 | - | -
NAD kinase (GTP) | NAD + GTP -> NADP + GDP | cytosol | 2.7.1.23 | - | -
NAD kinase (dGTP) | NAD + dGTP -> NADP + dGDP | cytosol | 2.7.1.23 | - | -
NAD kinase (dTTP) | NAD + TTP -> NADP + dTDP | cytosol | 2.7.1.23 | - | -
cob(I)alamin adenosyltransferase | H2O + ATP + Cbl <-> Phosphate + PPi + Calomide | cytosol | 2.5.1.17 | - | -
Phosphatidylglycerol phosphate phosphatase (Ecoli) | H2O + Phosphatidylglycerophosphate -> Phosphate + H+ + Phospatidylglycerol (Ecoli) | cytosol | 3.1.3.27 | - | -
CDP-glycerol:poly(glycerophosphate) glycerophosphotransferase | 45 CDPglycerol + N-Acetyl-beta-D-mannosaminyl-1,4-N-acetyl-D- glucosaminyldiphosphoundecaprenol -> 45 CMP + Prenol-45n teichoic acid | cytosol | 2.7.8.12 | - | -
Poly(glycerol-phosphate) alpha-glucosyltransferase | 45 UDP-glucose + Prenol-45n teichoic acid -> 45 UDP + Prenol-45n teichoic acid-glucose substituted | cytosol | 2.4.1.52 | - | -
Teichoic acid (unsubstituted) export | Prenol-45n teichoic acid + Peptidoglycan polymer (n-1 subunits) -> Undecaprenylphosphate + glycerol teichoic acid (n=45), linked, unsubstituted | cytosol | 3.6.3.40 | - | -
palmitoyl-lipoteichoic acid synthesis (n=24), linked, unsubstituted | 24 CDPglycerol + Diglucosyl-1,2 dipalmitoylglycerol -> 24 CMP + Palmitoyllipoteichoic acid (n=24), linked, unsubstituted | cytosol | 2.7.8.12 | - | -
palmitoyl-lipoteichoic acid synthesis (n=24), linked, glucose substituted | 24 UDP-glucose + Palmitoyllipoteichoic acid (n=24), linked, unsubstituted -> 24 UDP + Palmitoyllipoteichoic acid (n=24), linked, glucose substituted | cytosol | 2.4.1.52 | - | -
myristoyl-lipoteichoic acid synthesis (n=24), linked, unsubstituted | 24 CDPglycerol + Diglucosyl-1,2 dimyristoylglycerol -> 24 CMP + Myristoyllipoteichoic acid (n=24), linked, unsubstituted | cytosol | 2.7.8.12 | - | -
myristoyl-lipoteichoic acid synthesis (n=24), linked, glucose substituted | 24 UDP-glucose + Myristoyllipoteichoic acid (n=24), linked, unsubstituted -> 24 UDP + Myristoyllipoteichoic acid (n=24), linked, glucose substituted | cytosol | 2.4.1.52 | - | -
stearoyl-lipoteichoic acid synthesis (n=24), linked, unsubstituted | 24 CDPglycerol + Diglucosyl-1,2 distearoylglycerol -> 24 CMP + Stearoyllipoteichoic acid (n=24), linked, unsubstituted | cytosol | 2.7.8.12 | - | -
stearoyl-lipoteichoic acid synthesis (n=24), linked, glucose substituted | 24 UDP-glucose + Stearoyllipoteichoic acid (n=24), linked, unsubstituted -> 24 UDP + Stearoyllipoteichoic acid (n=24), linked, glucose substituted | cytosol | 2.4.1.52 | - | -
isoheptadecanoyl-lipoteichoic acid synthesis (n=24), linked, unsubstituted | 24 CDPglycerol + Diglucosyl-1,2 diisoheptadecanoylglycerol -> 24 CMP + Isoheptadecanoyllipoteichoic acid (n=24), linked, unsubstituted | cytosol | 2.7.8.12 | - | -
isoheptadecanoyl-lipoteichoic acid synthesis (n=24), linked, glucose substituted | 24 UDP-glucose + Isoheptadecanoyllipoteichoic acid (n=24), linked, unsubstituted -> 24 UDP + Isoheptadecanoyllipoteichoic acid (n=24), linked, glucose substituted | cytosol | 2.4.1.52 | - | -
anteisoheptadecanoyl-lipoteichoic acid synthesis (n=24), linked, unsubstituted | 24 CDPglycerol + Diglucosyl-1,2 dianteisoheptadecanoylglycerol -> 24 CMP + Anteisoheptadecanoyllipoteichoic acid (n=24), linked, unsubstituted | cytosol | 2.7.8.12 | - | -
anteisoheptadecanoyl-lipoteichoic acid synthesis (n=24), linked, glucose substituted | 24 UDP-glucose + Anteisoheptadecanoyllipoteichoic acid (n=24), linked, unsubstituted -> 24 UDP + Anteisoheptadecanoyllipoteichoic acid (n=24), linked, glucose substituted | cytosol | 2.4.1.52 | - | -
isotetradecanoyl-lipoteichoic acid synthesis (n=24), linked, unsubstituted | 24 CDPglycerol + Diglucosyl-1,2 diisotetradecanoylglycerol -> 24 CMP + Isotetradecanoyllipoteichoic acid (n=24), linked, unsubstituted | cytosol | 2.7.8.12 | - | -
isotetradecanoyl-lipoteichoic acid synthesis (n=24), linked, glucose substituted | 24 UDP-glucose + Isotetradecanoyllipoteichoic acid (n=24), linked, unsubstituted -> 24 UDP + Isotetradecanoyllipoteichoic acid (n=24), linked, glucose substituted | cytosol | 2.4.1.52 | - | -
isopentadecanoyl-lipoteichoic acid synthesis (n=24), linked, unsubstituted | 24 CDPglycerol + Diglucosyl-1,2 diisopentadecanoylglycerol -> 24 CMP + Isopentadecanoyllipoteichoic acid (n=24), linked, unsubstituted | cytosol | 2.7.8.12 | - | -
isopentadecanoyl-lipoteichoic acid synthesis (n=24), linked, glucose substituted | 24 UDP-glucose + Isopentadecanoyllipoteichoic acid (n=24), linked, unsubstituted -> 24 UDP + Isopentadecanoyllipoteichoic acid (n=24), linked, glucose substituted | cytosol | 2.4.1.52 | - | -
anteisopentadecanoyl-lipoteichoic acid synthesis (n=24), linked, unsubstituted | 24 CDPglycerol + Diglucosyl-1,2 dianteisopentadecanoylglycerol -> 24 CMP + Anteisopentadecanoyllipoteichoic acid (n=24), linked, unsubstituted | cytosol | 2.7.8.12 | - | -
anteisopentadecanoyl-lipoteichoic acid synthesis (n=24), linked, glucose substituted | 24 UDP-glucose + Anteisopentadecanoyllipoteichoic acid (n=24), linked, unsubstituted -> 24 UDP + Anteisopentadecanoyllipoteichoic acid (n=24), linked, glucose substituted | cytosol | 2.4.1.52 | - | -
isohexadecanoyl-lipoteichoic acid synthesis (n=24), linked, unsubstituted | 24 CDPglycerol + Diglucosyl-1,2 diisohexadecanoylglycerol -> 24 CMP + Isohexadecanoyllipoteichoic acid (n=24), linked, unsubstituted | cytosol | 2.7.8.12 | - | -
isohexadecanoyl-lipoteichoic acid synthesis (n=24), linked, glucose substituted | 24 UDP-glucose + Isohexadecanoyllipoteichoic acid (n=24), linked, unsubstituted -> 24 UDP + Isohexadecanoyllipoteichoic acid (n=24), linked, glucose substituted | cytosol | 2.4.1.52 | - | -
fatty-acid--CoA ligase (Iso-C14:0) | ATP + CoA + H+ + fa1 -> PPi + AMP + Iso-C14:0 CoA | cytosol | 6.2.1.3 | - | -
fatty-acid--CoA ligase (anteiso-C15:0) | ATP + CoA + H+ + fa4 -> PPi + AMP + Anteiso-C15:0 CoA | cytosol | 6.2.1.3 | - | -
fatty-acid--CoA ligase (Iso-C15:0) | ATP + CoA + H+ + fa3 -> PPi + AMP + Iso-C15:0 CoA | cytosol | 6.2.1.3 | - | -
fatty-acid--CoA ligase (Iso-C16:0) | ATP + CoA + H+ + fa6 -> PPi + AMP + Iso-C16:0 CoA | cytosol | 6.2.1.3 | - | -
fatty-acid--CoA ligase (anteiso-C17:0) | ATP + CoA + H+ + fa12 -> PPi + AMP + Anteiso-C17:0 CoA | cytosol | 6.2.1.3 | - | -
fatty-acid--CoA ligase (Iso-C17:0) | ATP + CoA + H+ + fa11 -> PPi + AMP + Iso-C17:0 CoA | cytosol | 6.2.1.3 | - | -
S-Adenosyl-L-methionine:tRNA (uracil-5-)-methyltransferase | S-Adenosyl-L-methionine + tRNA uridine -> S-Adenosyl-homocysteine + H+ + tRNA containing thymine | cytosol | 2.1.1.35 | - | -
S-Adenosyl-L-methionine:tRNA (guanine-N1-)-methyltransferase | S-Adenosyl-L-methionine + tRNA guanine -> S-Adenosyl-homocysteine + H+ + tRNA containing N1-methylguanine | cytosol | 2.1.1.31 | - | -
S-Adenosyl-L-methionine:tRNA (guanine-N7-)-methyltransferase | S-Adenosyl-L-methionine + tRNA guanine -> S-Adenosyl-homocysteine + tRNA containing N7-methylguanine | cytosol | 2.1.1.33 | - | -
S-Adenosyl-L-methionine:tRNA (guanosine-2'-O-)-methyltransferase | S-Adenosyl-L-methionine + tRNA guanine -> S-Adenosyl-homocysteine + H+ + tRNA containing 2'-O-methylguanosine | cytosol | 2.1.1.34 | - | -
rxn11599 | H2O + Penicillin G -> H+ + Benzylpenicilloic acid | cytosol | 3.5.2.6 | - | -
S-Adenosyl-L-methionine:tRNA (uracil-5-)-methyltransferase | S-Adenosyl-L-methionine + tRNA UpsiC -> S-Adenosyl-homocysteine + H+ + tRNA TpsiC | cytosol | 2.1.1.35 | - | -
ferrochelatase | Fe2+ + Protoporphyrin <-> Heme + 2 H+ | cytosol | - | - | -
adenine phosphoribosyltransferase | PPi + AICAR <-> PRPP + C04051 | cytosol | 2.4.2.7 | - | -
Gly-Cys aminopeptidase | H2O + Gly-Cys -> Glycine + L-Cysteine | cytosol | 3.4.11.2 | - | -
Gly-Leu aminopeptidase | H2O + Gly-Leu -> Glycine + L-Leucine | cytosol | 3.4.11.2 | - | -
Gly-Phe aminopeptidase | H2O + Gly-Phe -> Glycine + L-Phenylalanine | cytosol | 3.4.11.2 | - | -
Gly-Try aminopeptidase | H2O + Gly-Tyr -> Glycine + L-Tyrosine | cytosol | 3.4.11.2 | - | -
3-Hydroxybutyryl-CoA-hydratase | H2O + Crotonyl-CoA <-> 3-Hydroxybutyryl-CoA | cytosol | - | - | -
3-Hydroxybutyryl-CoA-reductase | NAD + 3-Hydroxybutyryl-CoA <-> NADH + H+ + Acetoacetyl-CoA | cytosol | - | - | -
ferredoxin-NADP reductase | NADP + H+ + ferrodoxin (reduced form 4:2) <-> NADPH + ferrodoxin (oxidized form 4:2) | cytosol | 1.18.1.2 | - | -
Spermidine dehydrogenase | 4-Aminobutanal + 1,3-Propanediamine + FADH2 -> H2O + FAD + Spermidine | cytosol | - | - | -
Peptidoglycan subunit synthesis | 2 Undecaprenyl-diphospho-N-acetylmuramoyl--N-acetylglucosamine-L-ala-D-glu-meso-2-6-diaminopimeloyl-D-ala-D-ala -> 2 H+ + 2 Bactoprenyl diphosphate + two linked disacharide pentapeptide murein units (uncrosslinked, middle of chain) | cytosol | - | - | -
ATP:N-acetyl-D-hexosamine 1-phosphotransferase | ATP + N-Acetyl-D-hexosamine <-> ADP + N-Acetyl-alpha-D-hexosamine 1-phosphate | cytosol | 2.7.1.162 | - | -
[enzyme]-S-sulfanylcysteine:tRNA-uridine sulfurtransferase(ATP-hydrolysing) | ATP + tRNA uridine + C15812 <-> PPi + AMP + C15811 + tRNA containing s2U | cytosol | 2.8.1.4 | - | -
D-gluconate:NADP+ 2-oxidoreductase | NADPH + H+ + 2-Keto-D-gluconic acid -> NADP + GLCN | cytosol | 1.1.1.215 | - | -
ATP:[protein]-L-tyrosine O-phosphotransferase (receptor-type) | ATP + Protein tyrosine -> ADP + Protein tyrosine phosphate | cytosol | 2.7.10.1, 2.7.10.2, 2.7.12.1, 2.7.12.2 | - | -
Protein-tyrosine-phosphate phosphohydrolase | H2O + Protein tyrosine phosphate -> Phosphate + H+ + Protein tyrosine | cytosol | 3.1.3.48 | - | -